AGORA2 Cutibacterium acnes HL044PA1: Tryptophan metabolism
Organism: Cutibacterium acnes HL044PA1
9 reactions and 12 genes.

1. anthranilate synthase (ANS), EC 4.1.3.27
   chorismate + L-glutamine → anthranilate + L-glutamate + H+ + Pyruvate  (cytosol)
   Genes: 765109.3.2288_2.peg or 765109.3.2289_1.peg

2. anthranilate phosphoribosyltransferase (ANPRT), EC 2.4.2.18
   anthranilate + 5-Phospho-alpha-D-ribose 1-diphosphate → Diphosphate + N-(5-Phospho-D-ribosyl)anthranilate  (cytosol)
   Genes: 765109.3.558_5.peg

3. phosphoribosylanthranilate isomerase (PRAI), EC 5.3.1.24
   N-(5-Phospho-D-ribosyl)anthranilate ⇌ 1-(2-Carboxyphenylamino)-1-deoxy-D-ribulose 5-phosphate  (cytosol)
   Genes: 765109.3.2316_6.peg

4. indole-3-glycerol-phosphate synthase (IGPS), EC 4.1.1.48
   1-(2-Carboxyphenylamino)-1-deoxy-D-ribulose 5-phosphate + H+ → C-(3-Indolyl)-glycerol 3-phosphate + CO2 + H2O  (cytosol)
   Genes: 765109.3.2292_9.peg

5. tryptophan synthase (indoleglycerol phosphate) (TRPS1), EC 4.2.1.20
   C-(3-Indolyl)-glycerol 3-phosphate + L-serine → Glyceraldehyde 3-phosphate + H2O + L-tryptophan  (cytosol)
   Genes: 765109.3.2293_11.peg or 765109.3.2294_10.peg

6. (1S,2R)-1-C-(indol-3-yl)glycerol 3-phosphate (TRPS3r), EC 4.2.1.20
   C-(3-Indolyl)-glycerol 3-phosphate ⇌ Glyceraldehyde 3-phosphate + Indole  (cytosol)
   Genes: HMPREF9607_RS10480 and HMPREF9607_RS10485

7. tryptophan synthase (indole) (TRPS2), EC 4.2.1.122, 4.2.1.20
   Indole + L-serine → H2O + L-tryptophan  (cytosol)
   Genes: HMPREF9607_RS10480 and HMPREF9607_RS10485

8. Tryptophanase (L-tryptophan) irreversible (TRPAS2i)
   H2O + L-tryptophan → Indole + Ammonium + Pyruvate  (cytosol)
   Genes: HMPREF9607_RS09510

9. anthranilate synthase 2 (ANS2), EC 4.1.3.27
   chorismate + Ammonium → anthranilate + H2O + H+ + Pyruvate  (cytosol)
   Genes: unknown gene and (HMPREF9607_RS10455 or HMPREF9607_RS10460)